A KEGG organism pathway
Organism: Moraxella sp. DOX410 (Prokaryotes > Bacteria > other Gammaproteobacteria > Moraxella)
Genes are placed on KEGG's reference pathway by orthology. The organism may not use every step.
Only part of this genome's gene assignments is listed here.

## Reaction sequence 1
Step 1: 3-Phospho-D-glycerate <=> 3-Phosphonooxypyruvate. 3-Phospho-D-glycerate + NAD+ <=> 3-Phosphonooxypyruvate + NADH + H+ (R01513, EC 1.1.1.95). Catalysed by D-3-phosphoglycerate dehydrogenase / 2-oxoglutarate reductase: serA (RNZ41_09995).
Step 2: 3-Phosphonooxypyruvate <=> O-Phospho-L-serine. O-Phospho-L-serine + 2-Oxoglutarate <=> 3-Phosphonooxypyruvate + L-Glutamate (R04173, EC 2.6.1.52). Catalysed by phosphoserine aminotransferase: serC (RNZ41_03820).
Step 3: O-Phospho-L-serine => L-Serine. O-Phospho-L-serine + H2O <=> L-Serine + Orthophosphate (R00582, EC 3.1.3.3). Catalysed by phosphoserine phosphatase: serB (RNZ41_09010).

## Reaction sequence 2
Step 1: Glycine + Lipoylprotein <=> [Protein]-S8-aminomethyldihydrolipoyllysine + CO2 (R03425, EC 1.4.4.2). Catalysed by glycine cleavage system P protein (glycine dehydrogenase): gcvP (RNZ41_03595).
Step 2: [Protein]-S8-aminomethyldihydrolipoyllysine + Tetrahydrofolate <=> Dihydrolipoylprotein + 5,10-Methylenetetrahydrofolate + Ammonia (R04125, EC 2.1.2.10). Catalysed by glycine cleavage system T protein (aminomethyltransferase): gcvT (RNZ41_03615).
Step 3: Dihydrolipoylprotein => Lipoylprotein. Dihydrolipoylprotein + NAD+ <=> Lipoylprotein + NADH + H+ (R03815, EC 1.8.1.4). Catalysed by dihydrolipoyl dehydrogenase: lpdA (RNZ41_01205).
Step 4: From the substrate of step 2: Glycine + Tetrahydrofolate => Ammonia + 5,10-Methylenetetrahydrofolate. Glycine + Tetrahydrofolate + NAD+ <=> 5,10-Methylenetetrahydrofolate + Ammonia + CO2 + NADH + H+ (R01221, EC 1.4.1.27). Catalysed by glycine cleavage system P protein (glycine dehydrogenase): gcvP; dihydrolipoyl dehydrogenase: lpdA; glycine cleavage system T protein (aminomethyltransferase): gcvT; glycine cleavage system H protein: gcvH (RNZ41_03605).

## Further reactions
  4-Phospho-L-aspartate => L-Aspartate 4-semialdehyde. L-Aspartate 4-semialdehyde + Orthophosphate + NADP+ <=> 4-Phospho-L-aspartate + NADPH + H+ (R02291, EC 1.2.1.11). Catalysed by aspartate-semialdehyde dehydrogenase: asd (RNZ41_07525).
  O-Phospho-L-homoserine => L-Threonine. O-Phospho-L-homoserine + H2O <=> L-Threonine + Orthophosphate (R01466, EC 4.2.3.1). Catalysed by threonine synthase: thrC (RNZ41_00055).
  Glycine <=> L-Serine. 5,10-Methylenetetrahydrofolate + Glycine + H2O <=> Tetrahydrofolate + L-Serine (R00945, EC 2.1.2.1). Catalysed by glycine hydroxymethyltransferase: glyA (RNZ41_09415).
  L-Serine => Pyruvate. L-Serine <=> Pyruvate + Ammonia (R00220, EC 4.3.1.19). Catalysed by threonine dehydratase: ilvA (RNZ41_06445).
  L-Threonine => 2-Oxobutanoate. L-Threonine <=> 2-Oxobutanoate + Ammonia (R00996, EC 4.3.1.19). Catalysed by threonine dehydratase: ilvA.
  L-Serine <=> D-Serine (R00589, EC 5.1.1.10). Catalysed by amino-acid racemase: alr (RNZ41_04560).
  L-Serine => Phosphatidylserine. CDP-diacylglycerol + L-Serine <=> CMP + Phosphatidylserine (R01800, EC 2.7.8.8). Catalysed by CDP-diacylglycerol---serine O-phosphatidyltransferase: pssA (RNZ41_05400).
  L-Serine => L-Tryptophan. L-Serine + Indoleglycerol phosphate <=> L-Tryptophan + D-Glyceraldehyde 3-phosphate + H2O (R02722, EC 4.2.1.20). Catalysed by tryptophan synthase alpha chain: trpA (RNZ41_08160).
  2-Phospho-D-glycerate <=> 3-Phospho-D-glycerate (R01518, EC 5.4.2.12). Catalysed by 2,3-bisphosphoglycerate-independent phosphoglycerate mutase: gpmI (RNZ41_04420).

The pathway described above: Glycine, serine and threonine metabolism - Moraxella sp. DOX410
KEGG pathway mow00260
Class: Metabolism > Amino acid metabolism

Serine is derived from 3-phospho-D-glycerate, an intermediate of glycolysis, and glycine is derived from serine. Threonine is an essential amino acid, which animals cannot synthesize. In bacteria and plants, threonine is derived from aspartate.

## Modules complete in this genome
  Serine biosynthesis, glycerate-3P => serine (M00020)
  Glycine cleavage system (M00621)
